tRNA-uridine 2-thiolation and selenation (bacteria) in an organism or community that the file does not name
Subsystem of UTI89 (AuReMe/MeneVal), a genome-scale metabolic model of an organism or community that the file does not name. It holds 7 reactions and 9 genes.

- a [TusA sulfur-carrier protein]-S-sulfanyl-L-cysteine + a [TusD]-L-cysteine => a [TusA]-L-cysteine + a [TusD sulfur-carrier protein]-S-sulfanyl-L-cysteine in the cytosol. aldose 1-epimerase, encoded by UTI89_C3847.
- L-cysteine + an [L-cysteine desulfurase]-L-cysteine => an [L-cysteine desulfurase]-S-sulfanyl-L-cysteine + L-alanine in the cytosol. cysteine desulfurase, encoded by (UTI89_C1872) or (UTI89_C2852) or (UTI89_C3183).
- a 5-carboxymethylaminomethyl-2-thiouridine34 in tRNA + H2O + FAD + 2 H+ => glyoxylate + FADH2 + a 5-(aminomethyl)-2-thiouridine34 in tRNA in the cytosol. RXN0-7081, encoded by UTI89_C2609.
- S-adenosyl-L-methionine + a 5-(aminomethyl)-2-thiouridine34 in tRNA => S-adenosyl-L-homocysteine + a 5-[(methylamino)methyl]-2-thiouridine34 in tRNA + H+ in the cytosol. thiamine biosynthesis protein ThiI, encoded by (UTI89_C1262) or (UTI89_C2609) or (UTI89_C3733) or (UTI89_C0446).
- geranyl diphosphate + a 5-[(methylamino)methyl]-2-thiouridine34 in tRNA => a 5-methylaminomethyl-2-(S-geranyl)thiouridine34 in tRNA + diphosphate in the cytosol. RXN-20755, encoded by UTI89_C0532.
- a 5-methylaminomethyl-2-(S-geranyl)thiouridine34 in tRNA + selenophosphate => (2E)-3,7-dimethylocta-2,6-diene-1-thiol + a 5-methylaminomethyl-2-(Se-phospho)selenouridine34 in tRNA in the cytosol. RXN-20756, encoded by UTI89_C0532.
- a 5-methylaminomethyl-2-(Se-phospho)selenouridine34 in tRNA + H2O => a 5-methylaminomethyl-2-selenouridine34 in tRNA + phosphate in the cytosol. RXN-20757, encoded by UTI89_C0532.

Genes: UTI89_C3847, UTI89_C0532, UTI89_C1872, UTI89_C2852, UTI89_C3183, UTI89_C1262, UTI89_C2609, UTI89_C3733, UTI89_C0446